FNEF8-bin_29_2_model_KBase_model (celawson87/reverseEcology), a genome-scale metabolic model of an organism or community that the file does not name: subsystems with one or two reactions
The model file names no subsystems; reactions are grouped by the subsystem or pathway that their identifiers have in BiGG, VMH, KEGG or MetaCyc, so a group may be only a fragment of its pathway.

- H2O + NAD + trans-2-Methyl-5-isopropylhexa-2,5-dienal <-> NADH + 2 H+ + trans-2-Methyl-5-isopropylhexa-2,5-dienoic acid in the cytosol_0. trans-2-Methyl-5-isopropylhexa-2,5-dienal dehydrogenase (EC 1.2.1.-), encoded by FNEF8-bin_29_2.genome.CDS.3890.
- H2O + NAD + cis-2-Methyl-5-isopropylhexa-2,5-dienal <-> NADH + 2 H+ + cis-2-Methyl-5-isopropylhexa-2,5-dienoic acid in the cytosol_0. cis-2-Methyl-5-isopropylhexa-2,5-dienal dehydrogenase (EC 1.2.1.-), encoded by FNEF8-bin_29_2.genome.CDS.3890.
Subsystem: Limonene and pinene degradation

- H2O + H+ + Guanosine <-> NH3 + Xanthosine in the cytosol_0. Guanosine aminohydrolase (EC 3.5.4.15), encoded by FNEF8-bin_29_2.genome.CDS.4190.
Subsystem: superpathway of purines degradation in plants

- H2O + PPi -> 2 Phosphate + H+ in the cytosol_0. diphosphate phosphohydrolase (EC 3.6.1.1), encoded by FNEF8-bin_29_2.genome.CDS.2872.
Subsystem: (aminomethyl)phosphonate degradation

- Kievitone hydrate <-> H2O + Kievitone in the cytosol_0. Kievitone-hydrate hydro-lyase (EC 4.2.1.95), encoded by FNEF8-bin_29_2.genome.CDS.4260.
Subsystem: kievitone detoxification

- CTP + Ciliatine <-> PPi + H+ + CMPciliatine in the cytosol_0. CTP:ethanolamine-phosphate cytidylyltransferase (EC 2.7.7.14), encoded by FNEF8-bin_29_2.genome.CDS.4643.
Subsystem: Phosphonate and phosphinate metabolism

- (3S)-Citryl-CoA <-> Acetyl-CoA + Oxaloacetate + H+ in the cytosol_0. 3S citryl CoA oxaloacetate lyase acetyl CoA forming (EC 4.1.3.34), encoded by FNEF8-bin_29_2.genome.CDS.2845.
- Fumarate + FADH2 -> FAD + Succinate + H+ in the cytosol_0. Succinate:(acceptor) oxidoreductase (EC 1.3.99.1), encoded by ((FNEF8-bin_29_2.genome.CDS.3844)) or ((FNEF8-bin_29_2.genome.CDS.3845)) or ((FNEF8-bin_29_2.genome.CDS.3846) and (FNEF8-bin_29_2.genome.CDS.3847)).
Subsystem: Carbon fixation pathways in prokaryotes

- L-Glutamate <-> D-Glutamate in the cytosol_0. glutamate racemase (EC 5.1.1.3), encoded by ((FNEF8-bin_29_2.genome.CDS.4567)) or ((FNEF8-bin_29_2.genome.CDS.3655)).
- D-Glutamate <-> H2O + 5-Oxo-D-proline in the cytosol_0. D glutamate hydro lyase cyclizing 5 oxo D proline forming (EC 4.2.1.48), encoded by FNEF8-bin_29_2.genome.CDS.3200.
Subsystem: D-Glutamine and D-glutamate metabolism

- 2 Sucrose <-> D-Glucose + 1F-beta-D-Fructosylsucrose in the cytosol_0. sucrose sucrose 1 beta D fructosyltransferase (EC 2.4.1.99), encoded by FNEF8-bin_29_2.genome.CDS.4660.
Subsystem: fructan biosynthesis

- ATP + Dephospho-CoA <-> Adenine + 2'-(5''-triphosphoribosyl)-3'-dephospho-CoA in the cytosol_0. ATP 3 dephospho CoA 5 triphosphoribosyltransferase (EC 2.4.2.52, 2.7.8.25), encoded by FNEF8-bin_29_2.genome.CDS.3280 or FNEF8-bin_29_2.genome.CDS.4211.
Subsystem: citrate lyase activation

- Muconolactone <-> H+ + cis,cis-Muconate in the cytosol_0. 2,5-Dihydro-5-oxofuran-2-acetate lyase (decyclizing) (EC 5.5.1.1), encoded by FNEF8-bin_29_2.genome.CDS.3157.
Subsystem: catechol degradation to beta-ketoadipate

- L-Arginine + Glyceraldehyde3-phosphate <-> Phosphate + H+ + L-N2-(2-Carboxyethyl)arginine in the cytosol_0. rxn03762 (EC 2.5.1.66), encoded by FNEF8-bin_29_2.genome.CDS.4778.
Subsystem: Clavulanic acid biosynthesis

- Sedoheptulose 1,7-bisphosphate <-> Glycerone-phosphate + D-Erythrose4-phosphate in the cytosol_0. Sedoheptulose 1,7-bisphosphate D-glyceraldehyde-3-phosphate-lyase (EC 4.1.2.-, 4.1.2.13), encoded by FNEF8-bin_29_2.genome.CDS.3214 or FNEF8-bin_29_2.genome.CDS.3529.
- D-fructose-6-phosphate + Glyceraldehyde3-phosphate <-> D-Xylulose5-phosphate + D-Erythrose4-phosphate in the cytosol_0. D Fructose 6 phosphate D glyceraldehyde 3 phosphate glycolaldehyde transferase (EC 2.2.1.1), encoded by ((FNEF8-bin_29_2.genome.CDS.4314)) or ((FNEF8-bin_29_2.genome.CDS.4100)) or ((FNEF8-bin_29_2.genome.CDS.4099)).
Subsystem: Carbon fixation in photosynthetic organisms

- H2O + Benzamide -> NH3 + Benzoate in the cytosol_0. Acylamide aminohydrolase (EC 3.5.1.4), encoded by FNEF8-bin_29_2.genome.CDS.4750.
Subsystem: Aminobenzoate degradation

- NADP + 3-Hydroxybutanoyl-CoA <-> NADPH + 2 H+ + Acetoacetyl-CoA in the cytosol_0. (S)-3-Hydroxybutanoyl-CoA:NADP+ oxidoreductase (EC 1.1.1.157, 1.1.1.36), encoded by FNEF8-bin_29_2.genome.CDS.3436.
Subsystem: acetyl-CoA fermentation to butanoate II

- NAD + 3alpha,7alpha,12alpha,24-Tetrahydroxy-5beta-cholestanoyl-CoA <-> NADH + H+ + 3alpha,7alpha,12alpha-Trihydroxy-5beta-24-oxocholestanoyl-CoA in the cytosol_0. 3alpha 7alpha 12alpha 24 tetrahydroxy 5beta cholestanoyl CoA NAD oxidoreductase (EC 1.1.1.35), encoded by FNEF8-bin_29_2.genome.CDS.4257.
- NAD + 3alpha,7alpha,24-Trihydroxy-5beta-cholestanoyl-CoA <-> NADH + H+ + 3alpha,7alpha-Dihydroxy-5beta-24-oxocholestanoyl-CoA in the cytosol_0. 3alpha 7alpha 24 trihydroxy 5beta cholestanoyl CoA NAD oxidoreductase (EC 1.1.1.35), encoded by FNEF8-bin_29_2.genome.CDS.4257.
Subsystem: Primary bile acid biosynthesis

- 2 GSH + 15(S)-HPETE <-> H2O + Oxidized glutathione + 15(S)-HETE in the cytosol_0. Glutathione: 15-HPETE oxidoreductase (EC 1.11.1.9), encoded by FNEF8-bin_29_2.genome.CDS.3147.
- 2 GSH + 5(S)-HPETE <-> H2O + Oxidized glutathione + 5-HETE in the cytosol_0. Glutathione: 5-HPETE oxidoreductase (EC 1.11.1.9), encoded by FNEF8-bin_29_2.genome.CDS.3147.
Subsystem: Arachidonic acid metabolism

- ATP + Lipoate <-> PPi + Lipoyl-AMP in the cytosol_0. ATP:lipoate adenylyltransferase (EC 2.7.7.63), encoded by FNEF8-bin_29_2.genome.CDS.3194.
Subsystem: Lipoic acid metabolism

- S-Adenosyl-L-methionine + 16-Methoxy-2,3-dihydro-3-hydroxytabersonine <-> S-Adenosyl-homocysteine + H+ + Deacetoxyvindoline in the cytosol_0. S Adenosyl L methionine 16 methoxy 2 3 dihydro 3 hydroxytabersonine N methyltransferase (EC 2.1.1.99), encoded by FNEF8-bin_29_2.genome.CDS.4288.
Subsystem: Indole alkaloid biosynthesis

- Ornithine <-> D-Ornithine in the cytosol_0. ornithine racemase (EC 5.1.1.10, 5.1.1.12, 5.1.1.9), encoded by FNEF8-bin_29_2.genome.CDS.4257.
- L-Arginine <-> D-Arginine in the cytosol_0. arginine racemase (EC 5.1.1.9), encoded by FNEF8-bin_29_2.genome.CDS.4257.
Subsystem: D-Arginine and D-ornithine metabolism

- H2O + GTP -> Formate + H+ + 7,8-Dihydroneopterin 3'-triphosphate in the cytosol_0. GTP 7,8-8,9-dihydrolase (EC 3.5.4.16), encoded by FNEF8-bin_29_2.genome.CDS.2868.
Subsystem: superpathway of chorismate metabolism

- L-Malate + Ubiquinone-8 -> Oxaloacetate + Ubiquinol-8 in the cytosol_0. FAD dependent malate dehydrogenase (EC 1.1.5.4, 1.1.99.16), encoded by FNEF8-bin_29_2.genome.CDS.3889.
Subsystem: TCA cycle VII (acetate-producers)

- H+ + H2CO3 <-> H2O + CO2 in the cytosol_0. carbonate hydro lyase carbon dioxide forming (EC 4.2.1.1), encoded by FNEF8-bin_29_2.genome.CDS.3535 or FNEF8-bin_29_2.genome.CDS.2985.
Subsystem: Nitrogen metabolism

- O2 + 4-Methylcatechol <-> H+ + 2-Hydroxy-5-methyl-cis,cis-muconic semialdehyde in the cytosol_0. 4-Methylcatechol:oxygen 2,3-oxidoreductase(decyclizing) (EC 1.13.11.2), encoded by FNEF8-bin_29_2.genome.CDS.4122.
- O2 + 3-Methylcatechol <-> H+ + 2-Hydroxy-6-oxo-hept-2,4-dienoate in the cytosol_0. 3-Methylcatechol:oxygen 2,3-oxidoreductase(decyclizing) (EC 1.13.11.2), encoded by FNEF8-bin_29_2.genome.CDS.4122.
Subsystem: Xylene degradation

- NADH + O2 + 2 H+ + SALC -> H2O + NAD + CO2 + Catechol in the cytosol_0. salicylate NADH oxygen oxidoreductase 1 hydroxylating decarboxylating (EC 1.14.13.1), encoded by FNEF8-bin_29_2.genome.CDS.3439 or FNEF8-bin_29_2.genome.CDS.2819 or FNEF8-bin_29_2.genome.CDS.2812.
Subsystem: Dioxin degradation

- O2 + 3-Vinylcatechol <-> H+ + 2-Hydroxy-6-oxoocta-2,4,7-trienoate in the cytosol_0. rxn03704 (EC 1.13.11.2), encoded by FNEF8-bin_29_2.genome.CDS.4122.
- H2O + Acrylamide -> NH3 + Acrylate in the cytosol_0. AMID5 (EC 3.5.1.4), encoded by FNEF8-bin_29_2.genome.CDS.4750.
Subsystem: Styrene degradation

- DMAPP + Leachianone G <-> PPi + H+ + Sophoraflavanone G in the cytosol_0. dimethylallyl-diphosphate:leachianone-G 2''-dimethylallyltransferase (EC 2.5.1.71), encoded by FNEF8-bin_29_2.genome.CDS.3656.
- DMAPP + Naringenin <-> PPi + H+ + Flavaprenin in the cytosol_0. dimethylallyl-diphosphate:naringenin 8-dimethylallyltransferase (EC 2.5.1.70), encoded by FNEF8-bin_29_2.genome.CDS.3303.
Subsystem: sophoraflavanone G biosynthesis

- Squalene 2,3-oxide <-> Lanosterol in the cytosol_0. (S)-2,3-Epoxysqualene mutase (cyclizing, lanosterol-forming) (EC 5.4.99.7), encoded by FNEF8-bin_29_2.genome.CDS.3157.
Subsystem: Steroid biosynthesis

- NAD + 6-Phospho-D-gluconate <-> NADH + CO2 + D-Ribulose5-phosphate in the cytosol_0. rxn11040 (EC 1.1.1.343, 1.1.1.44), encoded by FNEF8-bin_29_2.genome.CDS.4056.
Subsystem: heterolactic fermentation

- ADP [cytosol_0] + Phosphate [cytosol_0] + 4 H+ [extracellular_0] <-> H2O [cytosol_0] + ATP [cytosol_0] + 3 H+ [cytosol_0]. F1 ATPase (EC 3.6.3.14, 7.1.2.2), encoded by (FNEF8-bin_29_2.genome.CDS.4479) and (FNEF8-bin_29_2.genome.CDS.4477) and (FNEF8-bin_29_2.genome.CDS.4476) and (FNEF8-bin_29_2.genome.CDS.4475) and (FNEF8-bin_29_2.genome.CDS.4478).
Subsystem: ATP biosynthesis

- L-Alanine <-> D-Alanine in the cytosol_0. alanine racemase (EC 5.1.1.1), encoded by ((FNEF8-bin_29_2.genome.CDS.4271 or FNEF8-bin_29_2.genome.CDS.2743 or FNEF8-bin_29_2.genome.CDS.4272)) or ((FNEF8-bin_29_2.genome.CDS.3275)).
Subsystem: D-Alanine metabolism

- H2O + O2 + Cyclohexanamine <-> NH3 + H2O2 + Cyclohexanone in the cytosol_0. Cyclohexylamine:oxygen oxidoreductase (deaminating) (EC 1.4.3.12), encoded by FNEF8-bin_29_2.genome.CDS.4807.
Subsystem: Caprolactam degradation

- CTP + KDO -> PPi + H+ + CMP-KDO in the cytosol_0. CTP:3-deoxy-D-manno-octulosonate cytidylyltransferase (EC 2.7.7.38), encoded by FNEF8-bin_29_2.genome.CDS.3411.
Subsystem: Lipopolysaccharide biosynthesis

- NADH + H+ + Ubiquinone-8 -> NAD + Ubiquinol-8 in the cytosol_0. dihydronicotinamide adenine dinucleotide coenzyme Q reductase (EC 1.6.5.2, 1.6.5.3, 1.6.5.9), encoded by FNEF8-bin_29_2.genome.CDS.3668.
- Succinate + Ubiquinone-8 <-> Fumarate + Ubiquinol-8 in the cytosol_0. fumarate reductase complex ie FRD involved in anaerobic respiration repressed in aerobic respiration (EC 1.3.5.1, 1.3.99.1), encoded by ((FNEF8-bin_29_2.genome.CDS.3846)) or ((FNEF8-bin_29_2.genome.CDS.3845) and (FNEF8-bin_29_2.genome.CDS.3844)) or ((FNEF8-bin_29_2.genome.CDS.3846) and (FNEF8-bin_29_2.genome.CDS.3847)).
Subsystem: aerobic respiration I (cytochrome c)

- H2O + 3-Ketolactose <-> beta-D-Glucose + 3-Keto-beta-D-galactose in the cytosol_0. 3-Ketolactose galactohydrolase (EC 3.2.1.23), encoded by FNEF8-bin_29_2.genome.CDS.3686.
Subsystem: lactose degradation II

- NAD + CoA + ACTN <-> NADH + Acetyl-CoA + H+ + Acetaldehyde in the cytosol_0. acetyl CoA acetoin O acetyltransferase (EC 2.3.1.190), encoded by FNEF8-bin_29_2.genome.CDS.3213.
Subsystem: acetoin degradation

- NAD + (Hydroxymethylphenyl)succinyl-CoA <-> NADH + H+ + Benzoylsuccinyl-CoA in the cytosol_0. (3S)-3-Hydroxyacyl-CoA:NAD+ oxidoreductase (EC 1.1.1.35), encoded by FNEF8-bin_29_2.genome.CDS.4257.
Subsystem: Toluene degradation

- (Z)-Phenylacetaldehyde oxime <-> H2O + Benzyl cyanide in the cytosol_0. (Z)-phenylacetaldehyde-oxime hydro-lyase (EC 4.99.1.7), encoded by FNEF8-bin_29_2.genome.CDS.4271 or FNEF8-bin_29_2.genome.CDS.2743 or FNEF8-bin_29_2.genome.CDS.4272.
Subsystem: Cyanoamino acid metabolism

- Isopentenyldiphosphate + Geranylgeranyl diphosphate -> PPi + H+ + pendp in the cytosol_0. geranylgeranyl diphosphate isopentenyl diphosphate transtransferase (EC 2.5.1.81), encoded by FNEF8-bin_29_2.genome.CDS.3309.
Subsystem: ophiobolin F biosynthesis

- UDP-N-acetylglucosamine + Undecaprenylphosphate <-> UMP + Undecaprenyl diphospho N-acetyl-glucosamine in the cytosol_0. UDP N acetyl D glucosamine undecaprenyl phosphate N acetyl D glucosamine phosphotransferase (EC 2.7.8.33), encoded by FNEF8-bin_29_2.genome.CDS.4484.
Subsystem: enterobacterial common antigen biosynthesis

- NADH + H+ + Chloral hydrate <-> H2O + NAD + Trichloroethanol in the cytosol_0. Trichloroethanol:NAD+ oxidoreductase (EC 1.1.1.1), encoded by FNEF8-bin_29_2.genome.CDS.3729 or FNEF8-bin_29_2.genome.CDS.4117 or FNEF8-bin_29_2.genome.CDS.4067 or FNEF8-bin_29_2.genome.CDS.4078.
Subsystem: Metabolism of xenobiotics by cytochrome P450

- Homocysteine + S-Methyl-L-methionine <-> 2 L-Methionine + H+ in the cytosol_0. S methylmethionine homocysteine transmethylase (EC 2.1.1.10), encoded by FNEF8-bin_29_2.genome.CDS.3603.
Subsystem: L-methionine salvage from L-homocysteine

- Pyruvate + H+ + Glyceraldehyde3-phosphate -> CO2 + 1-deoxy-D-xylulose5-phosphate in the cytosol_0. 1-Deoxy-D-xylulose-5-phosphate pyruvate-lyase (carboxylating) (EC 2.2.1.7), encoded by FNEF8-bin_29_2.genome.CDS.4259.
- ATP + H+ + Thiamine phosphate <-> ADP + TPP in the cytosol_0. ATP:thiamin-phosphate phosphotransferase (EC 2.7.4.16), encoded by FNEF8-bin_29_2.genome.CDS.4767.
Subsystem: Thiamine metabolism

- ATP + DMAPP <-> PPi + H+ + Isopentenyl-ATP in the cytosol_0. 2-Isopentenyl-diphosphate:ATP delta2-isopentenyltransferase (EC 2.5.1.-, 2.5.1.112), encoded by FNEF8-bin_29_2.genome.CDS.2867.
- ADP + DMAPP <-> PPi + H+ + Isopentenyl-ADP in the cytosol_0. 2-Isopentenyl-diphosphate:ADP delta2-isopentenyltransferase (EC 2.5.1.-, 2.5.1.112), encoded by FNEF8-bin_29_2.genome.CDS.2867.
Subsystem: Zeatin biosynthesis

- ATP + CoA + ocdca -> PPi + AMP + H+ + strcoa in the cytosol_0. acyl coenzyme A ligase (EC 6.2.1.3), encoded by FNEF8-bin_29_2.genome.CDS.2949 or FNEF8-bin_29_2.genome.CDS.4016 or FNEF8-bin_29_2.genome.CDS.4030.
- ATP + CoA + Myristic acid -> PPi + AMP + H+ + Myristoyl-CoA in the cytosol_0. acyl coenzyme A ligase (EC 6.2.1.3), encoded by FNEF8-bin_29_2.genome.CDS.4016 or FNEF8-bin_29_2.genome.CDS.4030 or FNEF8-bin_29_2.genome.CDS.2949.
Subsystem: long-chain fatty acid activation

- NADPH + H+ + N2-Acetyl-L-aminoadipyl-delta-phosphate -> NADP + Phosphate + N2-Acetyl-L-aminoadipate semialdehyde in the cytosol_0. rxn04658 (EC 1.2.1.-), encoded by FNEF8-bin_29_2.genome.CDS.3890.
Subsystem: L-lysine biosynthesis V

- Farnesyldiphosphate <-> PPi + H+ + alpha-Farnesene in the cytosol_0. 2E 6E farnesyl diphosphate lyase 3E 6E alpha farnesene forming (EC 4.2.3.46), encoded by FNEF8-bin_29_2.genome.CDS.4221.
Subsystem: Sesquiterpenoid and triterpenoid biosynthesis

- H2O + Biuret <-> NH3 + Allophanate in the cytosol_0. biuret amidohydrolase (EC 3.5.1.84), encoded by FNEF8-bin_29_2.genome.CDS.4394.
Subsystem: Atrazine degradation

- NAD + CoA + 2-Oxoglutarate <-> NADH + CO2 + Succinyl-CoA in the cytosol_0. 2 Oxoglutarate dehydrogenase complex (EC 1.2.1.M9, 1.2.4.2, 1.8.1.4), encoded by FNEF8-bin_29_2.genome.CDS.4530.
Subsystem: superpathway of cytosolic glycolysis (plants), pyruvate dehydrogenase and TCA cycle

- PRPP + 5-FU <-> PPi + 5-Fluorouridine monophosphate in the cytosol_0. 5 fluorouridine monophosphate diphosphate phospho alpha D ribosyl transferase (EC 2.4.2.10), encoded by FNEF8-bin_29_2.genome.CDS.2908.
- H2O + H+ + 5'-Deoxy-5-fluorocytidine <-> NH3 + Doxifluridine in the cytosol_0. 5'-deoxy-5-fluorocytidine aminohydrolase (EC 3.5.4.5), encoded by FNEF8-bin_29_2.genome.CDS.2696.
Subsystem: Drug metabolism - other enzymes

- UDP-glucose + D-glucose-6-phosphate <-> UDP + Trehalose 6-phosphate in the cytosol_0. UDPglucose:D-glucose-6-phosphate 1-alpha-D-glucosyltransferase (EC 2.4.1.15), encoded by FNEF8-bin_29_2.genome.CDS.3711.
Subsystem: trehalose biosynthesis I

- Arsenite [cytosol_0] <-> Arsenite [extracellular_0]. arsenite transporter via uniport, encoded by FNEF8-bin_29_2.genome.CDS.3717.
Subsystem: arsenic detoxification (mammals)

- 3 H2O + 3 NADP + H2S <-> 3 NADPH + 3 H+ + Sulfite in the cytosol_0. hydrogen-sulfide:NADP+ oxidoreductase (EC 1.8.1.2, 1.8.2.2), encoded by FNEF8-bin_29_2.genome.CDS.3502.
Subsystem: Sulfur metabolism

- ATP + Sedoheptulose7-phosphate <-> ADP + H+ + Sedoheptulose 1,7-bisphosphate in the cytosol_0. ATP:Sedoheptulose 7-phosphate 1-phosphotransferase (EC 2.7.1.11), encoded by FNEF8-bin_29_2.genome.CDS.3117.
Subsystem: sedoheptulose bisphosphate bypass

- dTDP-4-amino-4,6-dideoxy-D-glucose <-> NH3 + dTDP-3-oxo-4,6-dideoxy-D-glucose in the cytosol_0. dTDP-4-amino-4,6-dideoxy-D-glucose ammonia-lyase(dTDP-3-oxo-4,6-dideoxy-D-glucose-forming) (EC 4.3.1.-), encoded by FNEF8-bin_29_2.genome.CDS.3924.
Subsystem: Polyketide sugar unit biosynthesis

- H2O + GM1 <-> Galactose + GM2 in the cytosol_0. D Galactosyl N acetyl D galactosaminyl N acetylneuraminyl D galactosyl D glucosylceramide galactohydrolase (EC 3.2.1.23), encoded by FNEF8-bin_29_2.genome.CDS.3686.
Subsystem: Glycosphingolipid biosynthesis - ganglio series

- 3 S-Adenosyl-L-methionine <-> 4 H+ + 3 5-Methylthioadenosine + Nicotianamine in the cytosol_0. S adenosyl L methionine S adenosyl L methionine 3 amino 3 carboxypropyltransferase (EC 2.5.1.43), encoded by FNEF8-bin_29_2.genome.CDS.2896.
Subsystem: 2'-deoxymugineic acid phytosiderophore biosynthesis